A KEGG organism pathway
Organism: Ralstonia solanacearum UY031 (Prokaryotes > Bacteria > Betaproteobacteria > Ralstonia)
Derived from the reference map by orthology, which does not show that the pathway is active here.
Only part of this genome's gene assignments is listed here.

## Reactions
- Succinate + Quinone => Fumarate + Hydroquinone. Quinone + Succinate <=> Hydroquinone + Fumarate (R02164, EC 1.3.5.1). Catalysed by succinate dehydrogenase flavoprotein subunit: sdhA (RSUY_23020); succinate dehydrogenase iron-sulfur subunit: sdhB (RSUY_23010); succinate dehydrogenase cytochrome b subunit: sdhC (RSUY_23040); succinate dehydrogenase membrane anchor subunit: sdhD (RSUY_23030).
- Ubiquinone + NADH + H+ => Ubiquinol + NAD+. Ubiquinone + NADH + H+ + 4 H+ <=> Ubiquinol + NAD+ + 4 H+ (R11945, EC 7.1.1.2). Catalysed by NADH-quinone oxidoreductase subunit A: ndhC (RSUY_23700); NADH-quinone oxidoreductase subunit C: nqo5 (RSUY_23680); NADH-quinone oxidoreductase subunit D: nuoD (RSUY_23670); NADH-quinone oxidoreductase subunit E: nqo2 (RSUY_23660); NADH-quinone oxidoreductase subunit F: nuoF (RSUY_23650); NADH-quinone oxidoreductase subunit G: nqo3 (RSUY_23640); NADH-quinone oxidoreductase subunit J: nuoJ (RSUY_23610); NADH-quinone oxidoreductase subunit K: nuoK (RSUY_23600); NADH-quinone oxidoreductase subunit L: nuoL (RSUY_23590); NADH-quinone oxidoreductase subunit M: nuoM (RSUY_23580); NADH-quinone oxidoreductase subunit N: nuoN (RSUY_23570).

## Other genes on the map
- RSUY_17120: hypothetical protein [K00404; EC 7.1.1.9]
- RSUY_17150: Cbb3-type cytochrome c oxidase subunit CcoP [K00406]
- petA (RSUY_05420): ubiquinol-cytochrome c reductase iron-sulfur subunit [K00411; EC 7.1.1.8]
- fbcH (RSUY_05430): ubiquinol-cytochrome c reductase cytochrome b subunit [K00412]
- petC (RSUY_05440): ubiquinol-cytochrome c reductase cytochrome c1 subunit [K00413]
- appC_1 (RSUY_43870): cytochrome bd ubiquinol oxidase subunit I [K00425; EC 7.1.1.7]
- appC_2 (RSUY_44860): cytochrome bd ubiquinol oxidase subunit I [K00425; EC 7.1.1.7]
- cydB_1 (RSUY_43860): cytochrome bd ubiquinol oxidase subunit II [K00426; EC 7.1.1.7]
- cydB_2 (RSUY_44870): cytochrome bd ubiquinol oxidase subunit II [K00426; EC 7.1.1.7]
- RSUY_21880: Polyphosphate kinase [K00937; EC 2.7.4.1]
- ppa (RSUY_24320): inorganic pyrophosphatase [K01507; EC 3.6.1.1]
- atpC_1 (RSUY_01740): F-type H+-transporting ATPase subunit epsilon [K02114]
- atpC_2 (RSUY_39940): F-type H+-transporting ATPase subunit epsilon [K02114]
- atpG (RSUY_01720): F-type H+-transporting ATPase subunit gamma [K02115]
- ctaB (RSUY_29020): heme o synthase [K02257; EC 2.5.1.141]
- ctaA (RSUY_29030): heme a synthase [K02259; EC 1.17.99.9]
- ctaD (RSUY_29110): cytochrome c oxidase subunit I [K02274; EC 7.1.1.9]
- coxN (RSUY_45470): cytochrome c oxidase subunit I [K02274; EC 7.1.1.9]
- ctaC (RSUY_29120): cytochrome c oxidase subunit II [K02275; EC 7.1.1.9]
- coxM (RSUY_45460): cytochrome c oxidase subunit II [K02275; EC 7.1.1.9]
- cbaB (RSUY_47570): cytochrome c oxidase subunit II [K02275; EC 7.1.1.9]
- ctaE_1 (RSUY_29070): cytochrome c oxidase subunit III [K02276; EC 7.1.1.9]
- ctaE_2 (RSUY_45480): cytochrome c oxidase subunit III [K02276; EC 7.1.1.9]
- cyoC_2 (RSUY_45490): cytochrome c oxidase subunit III [K02276; EC 7.1.1.9]
- cyoA (RSUY_05540): cytochrome o ubiquinol oxidase subunit II [K02297; EC 7.1.1.3]
- cyoB (RSUY_05550): cytochrome o ubiquinol oxidase subunit I [K02298; EC 7.1.1.3]
- cyoC_1 (RSUY_05560): cytochrome o ubiquinol oxidase subunit III [K02299]
- cyoD (RSUY_05570): cytochrome o ubiquinol oxidase subunit IV [K02300]
- ndh (RSUY_12260): NADH:quinone reductase (non-electrogenic) [K03885; EC 1.6.5.9]
- RSUY_02390: Cytochrome c-551 precursor [K08738]

This pathway is Oxidative phosphorylation - Ralstonia solanacearum UY031.
KEGG pathway rsy00190
Class: Metabolism > Energy metabolism

## Modules complete in this genome
- Cytochrome c oxidase, cbb3-type (M00156)
- NADH:quinone oxidoreductase, prokaryotes (M00144)
- Succinate dehydrogenase, prokaryotes (M00149)
- Cytochrome bc1 complex respiratory unit (M00151)
- Cytochrome c oxidase, prokaryotes (M00155)
- Cytochrome o ubiquinol oxidase (M00417)
- F-type ATPase, prokaryotes and chloroplasts (M00157)
